One subsystem of AGORA2 Varibaculum cambriense DSM 15806, a genome-scale metabolic model of Varibaculum cambriense DSM 15806, version 2.01: 12 reactions and 11 genes.

reaction | equation | compartment | EC | gene rule | PMID
S-adenosylhomocysteine nucleosidase reversible | S-Adenosyl-L-homocysteine + Water <=> Adenine + S-Ribosyl-L-homocysteine | cytosol | 3.2.2.9 | g.207318.CDS.691 and g.207318.CDS.691 | -
S-ribosylhomocysteine cleavage enzyme | S-Ribosyl-L-homocysteine => 4,5-dihydroxy-2,3-pentanedione + L-homocysteine | cytosol | 4.4.1.21 | g.207318.CDS.567 | -
O-Acetyl-L-homoserine acetate-lyase | O-Acetyl-L-homoserine + Reduced thioredoxin + thiosulfate(2-) <=> Acetate + proton + L-homocysteine + Sulfite + Oxidized thioredoxin | cytosol | 2.5.1.49 | g.207318.CDS.1161 | -
cysteine synthase (Thiosulfate) | O-Acetyl-L-serine + Reduced thioredoxin + thiosulfate(2-) <=> Acetate + L-cysteine + proton + Sulfite + Oxidized thioredoxin | cytosol | 2.5.1.47 | g.207318.CDS.891 | -
L-methionine-S-oxide reductase, reversible | L-Methionine Sulfoxide + Reduced thioredoxin <=> Water + L-methionine + Oxidized thioredoxin | cytosol | 1.8.4.13, 1.8.4.14 | g.207318.CDS.1232 | -
Methionine Adenosyltransferase | ATP + Water + L-methionine => S-Adenosyl-L-methionine + hydrogenphosphate + Diphosphate | cytosol | 2.5.1.6 | g.207318.CDS.225 or g.207318.CDS.1088 | -
homoserine O-trans-acetylase | Acetyl-CoA + L-homoserine <=> O-Acetyl-L-homoserine + Coenzyme A | cytosol | 2.3.1.31 | g.207318.CDS.1089 or g.207318.CDS.1407 | -
O-acetylhomoserine (thiol)-lyase | O-Acetyl-L-homoserine + Hydrogen sulfide => Acetate + proton + L-homocysteine | cytosol | 2.5.1.49 | g.207318.CDS.1161 | -
3-Mercaptolactate:NAD+ Oxidoreductase | 3-Mercaptolactate + Nicotinamide adenine dinucleotide <=> proton + 3-mercaptopyruvate + Nicotinamide adenine dinucleotide - reduced | cytosol | 1.1.1.27 | g.207318.CDS.583 | -
Serine acetyltransferase (EC 2.3.1.30) | Acetyl-CoA + L-serine => O-Acetyl-L-serine + Coenzyme A | cytosol | 2.3.1.30 | g.207318.CDS.668 | -
cysteine synthase | O-Acetyl-L-serine + Hydrogen sulfide => Acetate + L-cysteine + proton | cytosol | 2.5.1.47 | g.207318.CDS.891 | -
O-succinylhomoserine lyase (H2S), irreversible | Hydrogen sulfide + O-Succinyl-L-homoserine => proton + L-homocysteine + Succinate | cytosol | 4.2.99.9 | g.207318.CDS.1161 | -

Genes: g.207318.CDS.691, g.207318.CDS.1161, g.207318.CDS.891, g.207318.CDS.1089, g.207318.CDS.1407, g.207318.CDS.583, g.207318.CDS.225, g.207318.CDS.1088, g.207318.CDS.1232, g.207318.CDS.567, g.207318.CDS.668

Subsystem: Methionine and cysteine metabolism